One subsystem of AGORA2 Lactobacillus plantarum subsp plantarum ATCC 14917, a genome-scale metabolic model of Lactobacillus plantarum subsp plantarum ATCC 14917, version 2.01: 23 reactions and 29 genes.
Reactions are grouped by the subsystem they have in other AGORA2 strains.

- O-Acetyl-L-homoserine + Reduced thioredoxin + thiosulfate(2-) <=> Acetate + H+ + L-homocysteine + Sulfite + Oxidized thioredoxin in the cytoplasm. O-Acetyl-L-homoserine acetate-lyase (EC 2.5.1.49), encoded by 525338.3.peg.986. MetaNetX MNXR93985.
- O-Acetyl-L-serine + Reduced thioredoxin + thiosulfate(2-) <=> Acetate + L-cysteine + H+ + Sulfite + Oxidized thioredoxin in the cytoplasm. cysteine synthase (Thiosulfate) (EC 2.5.1.47), encoded by 525338.3.peg.179. MetaNetX MNXR82091.
- L-cysteine + H2O => Hydrogen sulfide + Ammonium + Pyruvate in the cytoplasm. Cysteine Desulfhydrase (EC 4.4.1.1), encoded by 525338.3.peg.178. MetaNetX MNXR82085.
- O-Acetyl-L-homoserine + Hydrogen sulfide => Acetate + H+ + L-homocysteine in the cytoplasm. O-acetylhomoserine (thiol)-lyase (EC 2.5.1.49), encoded by 525338.3.986.peg. MetaNetX MNXR30666.
- L-homocysteine + L-serine => L-cystathionine + H2O in the cytoplasm. Cystathionine Beta-Synthase (EC 4.2.1.22), encoded by 525338.3.179_8.peg. Rhea 10115; KEGG R01290; MetaNetX MNXR97019.
- L-cystathionine + H2O => 2-Oxobutanoate + L-cysteine + Ammonium in the cytoplasm. Cystathionine G-Lyase (EC 4.4.1.1), encoded by 525338.3.peg.178. Rhea 14008; KEGG R01001; MetaNetX MNXR97012.
- O-Acetyl-L-homoserine + L-cysteine => Acetate + L-cystathionine + H+ in the cytoplasm. O-Acetyl-L-homoserine succinate-lyase (adding cysteine) (EC 2.5.1.48), encoded by 525338.3.869.peg. MetaNetX MNXR79604.
- L-cystathionine + H2O => L-homocysteine + Ammonium + Pyruvate in the cytoplasm. cystathionine b-lyase (EC 4.4.1.8), encoded by 525338.3.777.peg. MetaNetX MNXR93712.
- S-Adenosyl-L-methionine + L-homocysteine => S-Adenosyl-L-homocysteine + H+ + L-methionine in the cytoplasm. homocysteine S-methyltransferase (EC 2.1.1.10), encoded by 525338.3.1959.peg. MetaNetX MNXR2929.
- 5 Methyltetrahydropteroyltri L glutamate + S-Adenosyl-L-homocysteine + H+ <=> S-Adenosyl-L-methionine + Tetrahydropteroyltri L glutamate in the cytoplasm. Methyltransferase (EC 2.1.1.-), encoded by 525338.3.peg.1907 or 525338.3.peg.2228. MetaNetX MNXR29256.
- S-Adenosyl-L-homocysteine + H2O <=> Adenine + S-Ribosyl-L-homocysteine in the cytoplasm. S-adenosylhomocysteine nucleosidase reversible (EC 3.2.2.9), encoded by 525338.3.peg.1848. MetaNetX MNXR579.
- S-Ribosyl-L-homocysteine => 4,5-dihydroxy-2,3-pentanedione + L-homocysteine in the cytoplasm. S-ribosylhomocysteine cleavage enzyme (EC 4.4.1.21), encoded by 525338.3.peg.1354. MetaNetX MNXR4623.
- 5 Methyltetrahydropteroyltri L glutamate + L-homocysteine => L-methionine + Tetrahydropteroyltri L glutamate in the cytoplasm. 5 methyltetrahydropteroyltriglutamate homocysteine S methyltransferase (EC 2.1.1.14), encoded by 525338.3.1907_18.peg. MetaNetX MNXR7613.
- ATP + H2O + L-methionine => S-Adenosyl-L-methionine + phosphate + Diphosphate in the cytoplasm. Methionine Adenosyltransferase (EC 2.5.1.6), encoded by 525338.3.peg.1956. Rhea 21083; KEGG R00177; MetaNetX MNXR101407.
- L-Methionine Sulfoxide + Reduced thioredoxin <=> H2O + L-methionine + Oxidized thioredoxin in the cytoplasm. L-methionine-S-oxide reductase, reversible (EC 1.8.4.13, 1.8.4.14), encoded by 525338.3.peg.1929 or 525338.3.peg.2112 or 525338.3.peg.2245. MetaNetX MNXR83306.
- L-cysteine + O-Succinyl-L-homoserine <=> L-cystathionine + H+ + Succinate in the cytoplasm. O-succinylhomoserine lyase reversible (EC 4.2.99.9), encoded by 525338.3.peg.869. MetaNetX MNXR15065.
- O-Acetyl-L-serine + Hydrogen sulfide => Acetate + L-cysteine + H+ in the cytoplasm. cysteine synthase (EC 2.5.1.47), encoded by 525338.3.179_8.peg. MetaNetX MNXR30965.
- Hydrogen sulfide + O-Succinyl-L-homoserine => H+ + L-homocysteine + Succinate in the cytoplasm. O-succinylhomoserine lyase (H2S), irreversible (EC 4.2.99.9), encoded by 525338.3.peg.869. MetaNetX MNXR32404.
- L-homoserine + Succinyl-CoA => CoA + O-Succinyl-L-homoserine in the cytoplasm. homoserine O-succinyltransferase (EC 2.3.1.46), encoded by 525338.3.985.peg. MetaNetX MNXR3051.
- H2O + O-Succinyl-L-homoserine => 2-Oxobutanoate + H+ + Ammonium + Succinate in the cytoplasm. O-succinylhomoserine lyase (elimination), encoded by 525338.3.peg.869.
- Acetyl-CoA + L-serine => O-Acetyl-L-serine + CoA in the cytoplasm. Serine acetyltransferase (EC 2.3.1.30), encoded by 525338.3.1216_3.peg or 525338.3.177_1.peg or 525338.3.2154_4.peg or 525338.3.2732_2.peg or 525338.3.292_4.peg or 525338.3.2942_4.peg or 525338.3.769_4.peg. MetaNetX MNXR4808.
- 2-keto-4-methylthiobutyrate + L-glutamate => 2-Oxoglutarate + L-methionine in the cytoplasm. 2-keto-4-methylthiobutyrate transamination (EC 2.6.1.5, 2.6.1.57), encoded by 525338.3.peg.259. KEGG R07396; MetaNetX MNXR95923.
- L-serine => Ammonium + Pyruvate in the cytoplasm. L-Serine Ammonia-Lyase Ec:4.3.1.17, encoded by 525338.3.peg.364 and 525338.3.peg.365. MetaNetX MNXR84190.

Genes: 525338.3.peg.1907, 525338.3.peg.2228, 525338.3.peg.1848, 525338.3.986.peg, 525338.3.peg.986, 525338.3.peg.178, 525338.3.179_8.peg, 525338.3.peg.179, 525338.3.777.peg, 525338.3.1959.peg, 525338.3.985.peg, 525338.3.peg.1956, 525338.3.869.peg, 525338.3.peg.1929, 525338.3.peg.2112, 525338.3.peg.2245, 525338.3.1907_18.peg, 525338.3.peg.1354, 525338.3.1216_3.peg, 525338.3.177_1.peg, 525338.3.2154_4.peg, 525338.3.2732_2.peg, 525338.3.292_4.peg, 525338.3.2942_4.peg, 525338.3.769_4.peg, 525338.3.peg.869, 525338.3.peg.259, 525338.3.peg.364, 525338.3.peg.365

Subsystem: Methionine and cysteine metabolism